One subsystem of Model Exported from COBRA Toolbox (emilpaulitz/PCM), a genome-scale metabolic model of Arabidopsis thaliana: 3 reactions and 1 gene.

- Orthophosphate + 2 H+, proton + 5'-Deoxyadenosine => Adenine + 5-Deoxyribose-1-phosphate in the chloroplast. 5'-Deoxyadenosine phosphorylase, encoded by AT5G53850 [At5g53850].
- 5-Deoxyribose-1-phosphate => 5-Deoxy-D-ribulose 1-phosphate in the chloroplast. D-5-Deoxyribose 1-phosphate isomerase, encoded by AT5G53850 [At5g53850].
- 5-Deoxy-D-ribulose 1-phosphate <=> 2 H+, proton + Dihydroxyacetone phosphate + Acetaldehyde in the chloroplast. 5-deoxy-D-ribulose 1-phosphate acetaldehyde-lyase (glycerone-phosphate-forming) (EC 4.1.2.62), encoded by AT5G53850 [At5g53850].

Subsystem: 5'-Deoxyadenosine salvage